AGORA2 Escherichia coli IAI39, a genome-scale metabolic model of Escherichia coli IAI39: subsystems with one or two reactions

Toluene degradation
1. (3S)-3-Hydroxyacyl-CoA:NAD+ oxidoreductase (3HACOAOR)
   (Hydroxymethylphenyl)succinyl-CoA + NAD+ <=> Benzoylsuccinyl-CoA + H+ + NADH  (cytosol)
   Genes: ECIAI39_3149 or ECIAI39_2493
2. 4-Carboxymethyl-4-methylbut-2-en-1,4-olide methylmutase (CMMBMM)
   4-Methylmuconolactone <=> 3-Methylmuconolactone  (cytosol)
   Genes: YP_002406517.1

Carbon fixation pathways in prokaryotes
1. 3-Hydroxypropionyl-CoA hydro-lyase (3HPCOAHL)
   3-hydroxypropanoyl-CoA(4-) <=> H2O + acryloyl-CoA(4-)  (cytosol)
   Genes: (ECIAI39_3149 or ECIAI39_2493) or (YP_002407207.1 or ECIAI39_1199)

Glycine, serine and threonine metabolism
1. 2-Aminobut-2-enoate aminohydrolase (spontaneous) (ABAH)
   2-Aminobut-2-enoate + H2O <=> 2-Oxobutanoate + Ammonium  (cytosol)
   Genes: YP_002407146.1 or ECIAI39_1136

Heparan sulfate degradation
1. 4IV-alpha-N-acetyl-D-glucosaminyltransferase (ANAGAT)
   beta-D-Glucuronyl-1,3-D-galactosylproteoglycan + UDP-N-acetyl-alpha-D-glucosamine(2-) <=> alpha-N-Acetyl-D-glucosaminyl-(1->4)-beta-D-glucuronosyl-(1->3)- beta-D-galactosyl-(1->3)-beta-D-galactosyl-(1->4)-beta-D- xylos... <Preview truncated at 128 characters> + H+ + UDP  (cytosol)
   Genes: YP_002406142.1
2. B-galactosidase (Lactulose) (GALASE_LACTL)
   H2O + Lactulose => D-Fructose + D-Galactose  (cytosol)
   Genes: 585057.6.361_12.peg or 585057.6.3705_12.peg

Atrazine degradation
1. biuret amidohydrolase (BUAMDH)
   Biuret + H2O <=> Allophanate + Ammonium  (cytosol)
   Genes: ECIAI39_3781 or YP_002409678.1
2. Biuret amidohydrolase (BURTADH)
   Biuret + H2O + H+ <=> CO2 + Ammonium + Urea  (cytosol)
   Genes: ECIAI39_3781 or YP_002409678.1

Transport, extracellular
1. Benzamide diffusion extracellular to periplasm (BZAMtex)
   Benzamide [extracellular space] <=> Benzamide [periplasm]

C5-branched dibasic acid metabolism
1. (3S)-citryl-CoA oxaloacetate-lyase (acetyl-CoA-forming) (CCOAOAAL)
   (3S)-Citryl-CoA <=> Acetyl-CoA + H+ + Oxaloacetate  (cytosol)
   Genes: ECIAI39_2065
2. Citramalate lyase (CITMALL)
   (S)-Citramalate => Acetate + Pyruvate  (cytosol)

Steroid metabolism
1. 3alpha,7alpha,24-trihydroxy-5beta-cholestanoyl-CoA oxidoreductase (NAD) (CE5166OR)
   25(S)-trihydroxycoprostanoyl-CoA + NAD+ <=> 3a,7a-Dihydroxy-5b-24-oxocholestanoyl-CoA + H+ + NADH  (cytosol)
   Genes: ECIAI39_2493 or ECIAI39_3149
2. 11-Deoxycorticosterone ketol-isomerase (DOCTNKI)
   11-deoxycorticosterone <=> 20-Hydroxy-3-oxopregn-4-en-21-al  (cytosol)
   Genes: YP_002409148.1 or ECIAI39_3224

Biosynthesis of siderophore group nonribosomal peptides
1. isochorismatase (ICHORT), EC 3.3.2.1
   H2O + Isochorismate => 2,3-Dihydro-2,3-dihydroxybenzoate + Pyruvate  (cytosol)
   Genes: ECIAI39_0572 or YP_002406598.1
2. 2,3-dihydro-2,3-dihydroxybenzoate dehydrogenase (DHBD), EC 1.3.1.28
   2,3-Dihydro-2,3-dihydroxybenzoate + NAD+ <=> 2,3-Dihydroxybenzoate + H+ + NADH  (cytosol)
   Genes: ECIAI39_0573

Nicotine degradation
1. 2,3-Dimethylmalate pyruvate-lyase (DMMPL)
   2,3-Dimethylmalate <=> Propionate + Pyruvate  (cytosol)
   Genes: YP_002408366.1

Primary amine metabolism
1. NADH:trimethylamine-N-oxide oxidoreductase, irreversible (FTMAORi)
   FAD + H2O + trimethylamine => FADH2 + H+ + Trimethylamine N-oxide  (cytosol)
   Genes: ECIAI39_2157 or ECIAI39_1177
2. NADH:trimethylamine-N-oxide oxidorductase, irreversible (NTMAORi)
   2 H+ + NADH + Trimethylamine N-oxide => H2O + NAD+ + trimethylamine  (cytosol)
   Genes: ECIAI39_2157 or ECIAI39_1177

tRNA Charging
1. glutamyl-tRNA reductase (GLUTRR), EC 1.2.1.70
   L-Glutamyl-tRNA(Glu) + H+ + NADPH => L-Glutamate 1-semialdehyde + NADP+ + tRNA (Glu)  (cytosol)
   Genes: ECIAI39_1546 or YP_002407546.1
2. Glutamyl-tRNA synthetase (GLUTRS), EC 6.1.1.17
   ATP + L-glutamate + tRNA (Glu) => AMP + L-Glutamyl-tRNA(Glu) + Diphosphate  (cytosol)
   Genes: YP_002408496.1 or ECIAI39_2546

Glycosphingolipid metabolism
1. Beta-Galactosidase (HMR_0819), EC 3.2.1.23
   gibberellin A1(1-) + H2O => GA2 + D-Galactose  (cytosol)
   Genes: ECIAI39_0334

Arachidonic acid metabolism
1. Glutathione Peroxidase (HMR_0960), EC 1.11.1.9
   5(S)-HPETE(1-) + 2 Reduced glutathione => 5(S)-HETE + Oxidized glutathione + H2O  (cytosol)
   Genes: ECIAI39_1343

Bile acid synthesis
1. Propanoyl Coenzyme A C-Acyltransferase cytosolic (HMR_1710c)
   3a,7a-Dihydroxy-5b-24-oxocholestanoyl-CoA + CoA => chenodeoxycholoyl coenzyme a + Propanoyl-CoA  (cytosol)
   Genes: YP_002406378.1 or ECIAI39_0980 or ECIAI39_0336
2. Alcohol Dehydrogenase Bile Acid Biosynthesis (r0739)
   NAD+ + 5beta-cholestane-3alpha,7alpha,26-triol <=> H+ + NADH + 3alpha,7alpha-dihydroxy-5beta-cholestan-26-al  (cytosol)
   Genes: ECIAI39_1742 or ECIAI39_4107 or ECIAI39_4742 or ECIAI39_1575 or YP_002407737.1

Taurine and hypotaurine metabolism
1. 3-Sulfoalanine Carboxy-Lyase (LCYSTCBOXL), EC 4.1.1.15, 4.1.1.29
   L-cysteate(1-) + H+ => CO2 + Taurine  (cytosol)
   Genes: YP_002409279.1
2. L-arginine:taurine amidinotransferase (TAUAT)
   L-arginine + Taurine <=> Ornithine + Taurocyamine  (cytosol)
   Genes: ECIAI39_2601 or ECIAI39_0802 or ECIAI39_0008 or ECIAI39_3042

Histone phosphorylation
1. [Protein]-L-serine epimerase (LSERE)
   Protein serine <=> [Protein]-D-serine  (cytosol)
   Genes: YP_002408952.1 or ECIAI39_3022
2. ATP:protein-L-histidine N(pi)-phosphotransferase (PHPT)
   ATP + Protein histidine => ADP + H+ + Protein N-pros-phosphohistidine  (cytosol)
   Genes: YP_002408399.1 or ECIAI39_2443 or ECIAI39_3616

Limonene and pinene degradation
1. cis-2-Methyl-5-isopropylhexa-2,5-dienal dehydrogenase (MIPHDDH)
   cis-2-Methyl-5-isopropylhexa-2,5-dienal + H2O + NAD+ <=> cis-2-Methyl-5-isopropylhexa-2,5-dienoic acid + 2 H+ + NADH  (cytosol)
   Genes: ECIAI39_3914 or YP_002409807.1
2. trans-2-Methyl-5-isopropylhexa-2,5-dienal dehydrogenase (TMIPHDH)
   H2O + NAD+ + trans-2-Methyl-5-isopropylhexa-2,5-dienal <=> 2 H+ + NADH + trans-2-Methyl-5-isopropylhexa-2,5-dienoic acid  (cytosol)
   Genes: YP_002409807.1 or ECIAI39_3914

Naphthalene degradation
1. Spore photoproduct lyase (EC 4.1.99.-) (NP2MSUCCS)
   2-Methylnaphthalene + Fumarate => Naphthyl-2-methyl-succinic acid  (cytosol)
   Genes: YP_002409444.1
2. Acetyl-CoA:acetoacetyl-CoA transferase, alpha subunit (EC 2.8.3.8) (SNCOAT), EC 2.8.3.-
   Naphthyl-2-methyl-succinic acid + Succinyl-CoA <=> Naphthyl-2-methyl-succinyl-CoA + Succinate  (cytosol)
   Genes: (ECIAI39_1364 or ECIAI39_2360) and (ECIAI39_1364 or ECIAI39_2359)

D-Arginine and D-ornithine metabolism
1. Ornithine racemase (ORNR)
   Ornithine <=> D-ornithinium(1+)  (cytosol)
   Genes: ECIAI39_3149 or ECIAI39_2493

Cyanoamino acid metabolism
1. (Z)-phenylacetaldehyde-oxime hydro-lyase (PACALDOHL)
   (Z)-Phenylacetaldehyde oxime <=> Benzyl cyanide + H2O  (cytosol)
   Genes: YP_002410346.1 or YP_002407858.1 or ECIAI39_4473 or ECIAI39_1880

CoA catabolism
1. (R)-Pantetheine Amidohydrolase (PNTEH), EC 3.5.1.92
   H2O + pantetheine => cysteaminium + (R)-Pantothenate  (cytosol)
   Genes: ECIAI39_1310 or YP_002407318.1
2. ATP:Pantothenate 4-Phosphotransferase (r0679), EC 2.7.1.33
   N-[(R)-pantothenoyl]-L-cysteinate + ATP <=> N-((R)-4-Phosphopantothenoyl)-L-cysteine + ADP + H+  (cytosol)
   Genes: ECIAI39_4363 or YP_002410238.1

Oxidative phosphorylation
1. Inorganic Diphosphatase (PPA), EC 3.6.1.1
   H2O + Diphosphate => H+ + 2 phosphate  (cytosol)
   Genes: YP_002410557.1 or ECIAI39_4696

Lipoate metabolism
1. RE1944 (RE1944C), EC 2.3.1.65
   ATP + Lipoate <=> lipoyl-AMP(1-) + Diphosphate  (cytosol)
   Genes: ECIAI39_4918 or ECIAI39_4919 or YP_002410763.1

Isoquinoline alkaloid biosynthesis
1. (R)-reticuline:NADP+ oxidoreductase (RTCLNOR)
   1,2-Dehydroreticulinium + NADPH <=> NADP+ + (R)-Reticuline  (cytosol)
   Genes: ECIAI39_4007
2. S-Adenosyl-L-methionine:unsaturated-phospholipid methyltransferase (SALMMT)
   S-Adenosyl-L-methionine + Phospholipid olefinic fatty acid <=> S-Adenosyl-L-homocysteine + H+ + Phospholipid methylene fatty acid  (cytosol)
   Genes: ECIAI39_3162 or ECIAI39_0669

Carbon fixation in photosynthetic organisms
1. Sedoheptulose 1,7-bisphosphate 1-phosphohydrolase (S17BPH)
   H2O + Sedoheptulose 1,7-bisphosphate => phosphate + Sedoheptulose 7-phosphate  (cytosol)
   Genes: ECIAI39_0996